One subsystem of 471189.9 (emmamglass/ProbioticsAndWomensHealth), a genome-scale metabolic model of Gordonibacter pamelaeae: 10 reactions and 11 genes.
The model file names no subsystems; reactions are grouped by the subsystem or pathway that their identifiers have in BiGG, VMH, KEGG or MetaCyc, so a group may be only a fragment of its pathway.
The model names genes by KEGG entries, such as caba:SBC2_45820. These are probably homologs, not this organism's own genes.

1. cardiolipin synthase, EC 2.7.8.-
   2 Phosphatidylglycerol <=> Glycerol + Cardiolipin  (cytosol)
   Genes: caba:SBC2_45820 or xph:XppCFBP6546_13635

2. Cdp-Diacylglycerol:Phosphatidylglycerol 3-Phosphatidyltransferase, EC 2.7.8.-
   CDP-diacylglycerol + Phosphatidylglycerol <=> Cardiolipin + CMP + H+  (cytosol)
   Genes: gpa:GPA_04240

3. Phsophatidyl-L-serine carboxy-lyase, EC 4.1.1.65
   ps_BS + H+ <=> Phosphatidylethanolamine + CO2  (cytosol)
   Genes: lst:LSS_02669 or lwl:FHG68_12300 or lbi:LEPBI_I2554 or lbl:LBL_1850

4. Phosphatidylethanolamine phosphatidohydrolase, EC 3.1.4.4
   H2O + Phosphatidylethanolamine <=> H+ + Aminoethanol + 1,2-diacyl-sn-glycerol 3-phosphate  (cytosol)
   Genes: sva:SVA_2285

5. Phosphatidylcholine phosphatidohydrolase, EC 3.1.4.4
   Lecithin + H2O <=> Choline + H+ + 1,2-diacyl-sn-glycerol 3-phosphate  (cytosol)
   Genes: sva:SVA_2285

6. CTP:phosphatidate cytidyltransferase, EC 2.7.7.41
   CTP + 1,2-diacyl-sn-glycerol 3-phosphate <=> PPi + CDP-diacylglycerol  (cytosol)
   Genes: gpa:GPA_08000

7. 1.1.1.8-RXN, EC 1.1.1.94
   Glycerol-3-phosphate + NAD <=> NADH + H+ + Glycerone-phosphate  (cytosol)
   Genes: gpa:GPA_06560

8. Glycerol-3-Phosphate Dehydrogenase (Nad(P)+)-(Nadp), EC 1.1.1.94
   NADP + Glycerol-3-phosphate <=> NADPH + H+ + Glycerone-phosphate  (cytosol)
   Genes: gpa:GPA_06560

9. RXN-6841, EC 1.1.5.3, 1.1.99.5
   FAD + Glycerol-3-phosphate <=> Glycerone-phosphate + FADH2  (cytosol)
   Genes: pcat:Pcatena_08940

10. CTP:sn-glycerol-3-phosphate cytidylyltransferase, EC 2.7.7.39
   CTP + Glycerol-3-phosphate <=> PPi + CDPglycerol  (cytosol)

Genes: caba:SBC2_45820, xph:XppCFBP6546_13635, lst:LSS_02669, lwl:FHG68_12300, lbi:LEPBI_I2554, lbl:LBL_1850, gpa:GPA_06560, sva:SVA_2285, gpa:GPA_04240, gpa:GPA_08000, pcat:Pcatena_08940

Subsystem: Glycerophospholipid metabolism